# Cardiolipin Biosynthesis CL(i-13:0/14:0/14:0/24:0) (SMP0231276, PW233018)

Organism: Homo sapiens
Category: Metabolite Pathway / Metabolic

## Description
Cardiolipin (CL) is an important component of the inner mitochondrial membrane where it constitutes about 20% of the total lipid composition. It is essential for the optimal function of numerous enzymes that are involved in mitochondrial energy metabolism (Wikipedia). Cardiolipin biosynthesis occurs mainly in the mitochondria, but there also exists an alternative synthesis route for CDP-diacylglycerol that takes place in the endoplasmic reticulum. This second route may supplement this pathway. All membrane-localized enzymes are coloured dark green in the image. First, dihydroxyacetone phosphate (or glycerone phosphate) from glycolysis is used by the cytosolic enzyme glycerol-3-phosphate dehydrogenase [NAD(+)] to synthesize sn-glycerol 3-phosphate. Second, the mitochondrial outer membrane enzyme glycerol-3-phosphate acyltransferase esterifies an acyl-group to the sn-1 position of sn-glycerol 3-phosphate to form 1-acyl-sn-glycerol 3-phosphate (lysophosphatidic acid or LPA). Third, the enzyme 1-acyl-sn-glycerol-3-phosphate acyltransferase converts LPA into phosphatidic acid (PA or 1,2-diacyl-sn-glycerol 3-phosphate) by esterifying an acyl-group to the sn-2 position of the glycerol backbone. PA is then transferred to the inner mitochondrial membrane to continue cardiolipin synthesis. Fourth, magnesium-dependent phosphatidate cytidylyltransferase catalyzes the conversion of PA into CDP-diacylglycerol. Fifth, CDP-diacylglycerol--glycerol-3-phosphate 3-phosphatidyltransferase synthesizes phosphatidylglycerophosphate (PGP). Sixth, phosphatidylglycerophosphatase and protein-tyrosine phosphatase dephosphorylates PGP to form phosphatidylglycerol (PG). Last, cardiolipin synthase catalyzes the synthesis of cardiolipin by transferring a phosphatidyl group from a second CDP-diacylglycerol to PG. It requires a divalent metal cation cofactor.

## Reactions among these elements
1. Dihydroxyacetone phosphate + NADH => Glycerol 3-phosphate + NAD; catalyst: Glycerol-3-phosphate dehydrogenase [NAD(+)], cytoplasmic (GPD1)
2. Isotridecanoyl-CoA + Glycerol 3-phosphate => Coenzyme A + LysoPA(i-13:0/0:0); catalyst: Glycerol-3-phosphate acyltransferase (GPAM)

## Proteins
Glycerol-3-phosphate dehydrogenase [NAD(+)], cytoplasmic (GPD1, P21695); 1-Acyl-sn-glycerol-3-phosphate acyltransferase epsilon (AGPAT5, Q9NUQ2); Phosphatidate cytidylyltransferase 2 (CDS2, O95674); CDP-diacylglycerol--glycerol-3-phosphate 3-phosphatidyltransferase, mitochondrial (PGS1, Q32NB8); Phosphatidylglycerophosphatase and protein-tyrosine phosphatase 1 (PTPMT1, Q8WUK0); Cardiolipin synthase (CRLS1, Q9UJA2); Glycerol-3-phosphate acyltransferase

## Genes in the diagram
GPAM

## Metabolites
CDP-DG(14:0/24:0); Coenzyme A; Cytidine monophosphate; Cytidine triphosphate; Dihydroxyacetone phosphate; Glycerol 3-phosphate; Hydrogen Ion; Isotridecanoyl-CoA; LysoPA(i-13:0/0:0); NAD; NADH; PG(16:0/16:0); Phosphate; Pyrophosphate; Tetradecanoyl-CoA ; Water

## References
PMID 16678169, PMID 21173190, PMID 22409430, PMID 16460752, PMID 24549054, PMID 7772607, PMID 14702039, PMID 17974005